Naphthalene degradation in Rhodococcus aetherivorans
Subsystem of KBase model GCF_000982715.1, a genome-scale metabolic model of Rhodococcus aetherivorans. It holds 4 reactions and 3 genes.
The model file names no subsystems; reactions are grouped by the subsystem or pathway that their identifiers have in BiGG, VMH, KEGG or MetaCyc, so a group may be only a fragment of its pathway.

reaction | equation | compartment | EC | gene rule | PMID
rxn04713 | Succinyl-CoA + Naphthyl-2-methyl-succinic acid <-> Succinate + Naphthyl-2-methyl-succinyl-CoA | cytosol | 2.8.3.- | AAT18_RS03090 | -
salicylate,NADH:oxygen oxidoreductase (1-hydroxylating,decarboxylating) | NADH + O2 + 2 H+ + 3-Methylsalicylate -> H2O + NAD + CO2 + 3-Methylcatechol | cytosol | 1.14.13.1 | AAT18_RS08800 and AAT18_RS07175 | -
salicylate,NADH:oxygen oxidoreductase (1-hydroxylating,decarboxylating) | NADH + O2 + 2 H+ + m-Cresotic acid -> H2O + NAD + CO2 + 4-Methylcatechol | cytosol | 1.14.13.1 | AAT18_RS08800 and AAT18_RS07175 | -
salicylate,NADH:oxygen oxidoreductase (1-hydroxylating,decarboxylating) | NADH + O2 + 2 H+ + 4-Hydroxymethylsalicylate -> H2O + NAD + CO2 + 4-Hydroxymethylcatechol | cytosol | 1.14.13.1 | AAT18_RS08800 and AAT18_RS07175 | -